One subsystem of 161879.0 (lanl/friendlyNets), a genome-scale metabolic model of Corynebacterium kroppenstedtii: 23 reactions and 23 genes.
The model file names no subsystems; reactions are grouped by the subsystem or pathway that their identifiers have in BiGG, VMH, KEGG or MetaCyc, so a group may be only a fragment of its pathway.

1. ATP:L-aspartate 4-phosphotransferase, EC 2.7.2.4
   ATP + L-Aspartate <=> 4-Phospho-L-aspartate + ADP  (cytosol)
   Genes: QRQ65371.1

2. L-Aspartate-4-semialdehyde:NADP+ oxidoreductase (phosphorylating), EC 1.2.1.11
   NADPH + H+ + 4-Phospho-L-aspartate => NADP + Phosphate + L-Aspartate4-semialdehyde  (cytosol)
   Genes: QRQ65370.1

3. L-Homoserine:NAD+ oxidoreductase, EC 1.1.1.3
   L-Homoserine + NAD <=> NADH + H+ + L-Aspartate4-semialdehyde  (cytosol)
   Genes: QRQ64384.1

4. L-Homoserine:NADP+ oxidoreductase, EC 1.1.1.3
   NADP + L-Homoserine <=> NADPH + H+ + L-Aspartate4-semialdehyde  (cytosol)
   Genes: QRQ64384.1

5. ATP:(R)-glycerate 3-phosphotransferase, EC 2.7.1.31
   Glycerate + ATP => 3-Phosphoglycerate + ADP + H+  (cytosol)
   Genes: QRQ65450.1

6. 3-Phospho-D-glycerate:NAD+ 2-oxidoreductase, EC 1.1.1.95
   NAD + 3-Phosphoglycerate <=> 3-Phosphonooxypyruvate + NADH + H+  (cytosol)
   Genes: QRQ64433.1

7. 3-Phosphoserine:2-oxoglutarate aminotransferase, EC 2.6.1.52
   2-Oxoglutarate + phosphoserine <=> L-Glutamate + 3-Phosphonooxypyruvate  (cytosol)
   Genes: QRQ65120.1

8. glycine:oxygen oxidoreductase (deaminating), EC 1.4.3.19, 1.4.3.2, 1.4.3.3
   H2O + O2 + Glycine => Glyoxalate + NH3 + H2O2  (cytosol)
   Genes: QRQ65846.1

9. ATP:L-homoserine O-phosphotransferase, EC 2.7.1.39
   ATP + L-Homoserine => O-Phospho-L-homoserine + ADP + H+  (cytosol)
   Genes: QRQ64385.1

10. O-phospho-L-homoserine phosphate-lyase (adding water;L-threonine-forming), EC 4.2.3.1, 4.2.99.2
   H2O + O-Phospho-L-homoserine => Phosphate + L-Threonine  (cytosol)
   Genes: QRQ64864.1

11. L-threonine ammonia-lyase (2-oxobutanoate-forming), EC 4.3.1.19
   L-Threonine => 2-Oxobutyrate + NH3  (cytosol)
   Genes: QRQ64415.1

12. O-phospho-L-serine phosphohydrolase, EC 3.1.3.3
   phosphoserine + H2O => Phosphate + L-Serine  (cytosol)
   Genes: QRQ64293.1

13. L-serine ammonia-lyase, EC 4.2.1.13, 4.3.1.17, 4.3.1.19
   L-Serine => NH3 + Pyruvate  (cytosol)
   Genes: (QRQ65047.1 and QRQ65047.1) or QRQ64415.1

14. 5,10-Methylenetetrahydrofolate:glycine hydroxymethyltransferase, EC 2.1.2.1
   H2O + Glycine + 5-10-Methylenetetrahydrofolate <=> Tetrahydrofolate + L-Serine  (cytosol)
   Genes: QRQ65857.1

15. L-serine hydro-lyase [adding 1-C-(indol-3-yl)glycerol 3-phosphate; L-tryptophan and glyceraldehyde-3-phosphate-forming], EC 4.2.1.20
   L-Serine + Indoleglycerol phosphate => H2O + L-Tryptophan + Glyceraldehyde3-phosphate  (cytosol)
   Genes: QRQ64781.1 and QRQ64780.1

16. L-serine hydro-lyase (adding homocysteine; L-cystathionine-forming), EC 4.2.1.22
   L-Serine + Homocysteine <=> (2R)-2-azaniumyl-4-{[(2R)-2-azaniumyl-2-carboxylatoethyl]sulfanyl}butanoate + H2O  (cytosol)
   Genes: QRQ64752.1

17. S-aminomethyldihydrolipoylprotein:(6S)-tetrahydrofolate aminomethyltransferase (ammonia-forming), EC 2.1.2.10
   Tetrahydrofolate + S-Aminomethyldihydrolipoylprotein => NH3 + 5-10-Methylenetetrahydrofolate + Dihydrolipolprotein  (cytosol)
   Genes: QRQ65282.1 and QRQ65899.1

18. dihydrolipoylprotein:NAD+ oxidoreductase, EC 1.8.1.4
   Dihydrolipolprotein + NAD <=> Lipoylprotein + NADH + H+  (cytosol)
   Genes: QRQ65650.1

19. glycine:lipoylprotein oxidoreductase (decarboxylating and acceptor-aminomethylating), EC 1.4.4.2
   Glycine + H+ + Lipoylprotein => S-Aminomethyldihydrolipoylprotein + CO2  (cytosol)
   Genes: QRQ65900.1

20. L-cystathionine cysteine-lyase (deaminating; 2-oxobutanoate-forming), EC 4.4.1.1
   H2O + Cystathionine => NH3 + L-Cysteine + 2-Oxobutyrate  (cytosol)
   Genes: QRQ64751.1

21. choline dehydrogenase, EC 1.1.1.1
   NAD + Choline <=> NADH + H+ + Betaine aldehyde  (cytosol)
   Genes: QRQ65910.1

22. p-cumic alcohol:NAD+ oxidoreductase, EC 1.2.1.8
   NAD + Betaine aldehyde + H2O => NADH + BET + 2 H+  (cytosol)
   Genes: QRQ65333.1

23. p-Cumic alcohol:NADP+ oxidoreductase, EC 1.2.1.8
   H2O + NADP + Betaine aldehyde => NADPH + 2 H+ + BET  (cytosol)
   Genes: QRQ65333.1

Genes: QRQ65333.1, QRQ65047.1, QRQ64415.1, QRQ65650.1, QRQ65371.1, QRQ65450.1, QRQ65857.1, QRQ65846.1, QRQ64384.1, QRQ65370.1, QRQ64385.1, QRQ64293.1, QRQ64864.1, QRQ65900.1, QRQ64433.1, QRQ65282.1, QRQ65899.1, QRQ64751.1, QRQ65910.1, QRQ64781.1, QRQ64780.1, QRQ65120.1, QRQ64752.1

Subsystem: Glycine, serine and threonine metabolism